Aminobenzoate degradation in Oligella urethralis
Subsystem of 90245.4 (emmamglass/PATHGENN), a genome-scale metabolic model of Oligella urethralis. It holds 8 reactions and 8 genes.
The model file names no subsystems; reactions are grouped by the subsystem or pathway that their identifiers have in BiGG, VMH, KEGG or MetaCyc, so a group may be only a fragment of its pathway.
Identifiers like vei:Veis_0353 are KEGG genes, often of other species, which seem to stand in for this genome's matching genes.

- Benzamide + H2O -> Benzoate + NH3 in the cytosol. Acylamide aminohydrolase (EC 3.5.1.4), encoded by vei:Veis_0353 or lagg:B0E33_10030.
- Cyanobenzene + 2 H2O <-> NH3 + Benzoate in the cytosol. Nitrile aminohydrolase (EC 3.5.5.1), encoded by ais:BUW96_04600.
- Nitrobenzol + NADPH + H+ <-> Nitrosobenzene + H2O + NADP in the cytosol. nitrosobenzene:NADP+ oxidoreductase (EC 1.7.1.-), encoded by ag:AAK26512.
- NADPH + H+ + Nitrosobenzene <-> N-Hydroxyarylamine + NADP in the cytosol. hydroxylaminobenzene:NADP+ oxidoreductase (EC 1.7.1.-), encoded by ag:AAK26512.
- (S)-Mandelate + FMN <-> Benzoylformate + FMNH2 in the cytosol. (S)-2-Hydroxy-2-Phenylacetate:Acceptor 2-Oxidoreductase (EC 1.1.99.31), encoded by bhm:D558_0941.
- Vanillin + H2O + NAD <-> Vanillate + NADH + 2 H+ in the cytosol. vanillin:NAD oxidoreductase (EC 1.2.1.67), encoded by phr:C6569_00880.
- 4-Nitrophenyl phosphate + H2O <-> PNP + Phosphate in the cytosol. 4-Nitrophenylphosphatase (EC 3.1.3.1, 3.1.3.2, 3.1.3.41), encoded by hbo:Hbor_33150.
- 4-Hydroxybenzoate + H+ -> Phenol + CO2 in the cytosol. 4-Hydroxybenzoate Carboxy-Lyase (Phenol-Forming) (EC 4.1.1.61), encoded by our:CEQ07_09880.

Genes: vei:Veis_0353, lagg:B0E33_10030, ag:AAK26512, bhm:D558_0941, phr:C6569_00880, ais:BUW96_04600, hbo:Hbor_33150, our:CEQ07_09880